A KEGG organism pathway
Organism: Mycobacterium canettii CIPT 140070010 (Prokaryotes > Bacteria > Actinomycetota > Mycobacterium)
Genes are placed on KEGG's reference pathway by orthology. The organism may not use every step.

## Genes
  rne (BN42_40392): Putative ribonuclease E Rne [K08300; EC 3.1.26.12]
  eno (BN42_20848): Putative enolase Eno [K01689; EC 4.2.1.11]
  pnp (BN42_40763): Bifunctional protein polyribonucleotide nucleotidyltransferase GpsI: guanosine pentaphosphate synthetase + polyribonucleotide nucleotidyltransferase (polynucleotide phosphorylase) (PNPase) [K00962; EC 2.7.7.8]
  deaD (BN42_21127): Putative cold-shock dead-box protein a homolog DeaD (ATP-dependent RNA helicase DeaD homolog) [K05592; EC 5.6.2.7]
  rho (BN42_21194): Putative transcription termination factor Rho homolog [K03628]
  BN42_40731: Conserved protein of unknown function [K12574; EC 3.1.-.-]
  dnaK (BN42_20075): Putative chaperone protein DnaK (Heat Shock Protein 70) (Heat Shock 70 kDa Protein) (HSP70) [K04043]
  groL (BN42_50075): Cpn60 chaperonin GroEL, large subunit of GroESL [K04077; EC 5.6.1.7]
  groEL (BN42_20162): 60 kDa chaperonin 2 GroEL2 (protein cpn60.2) (GroEL protein 2) (65 kDa antigen) (heat shock protein 65) (cell wall protein A) (antigen A) [K04077; EC 5.6.1.7]
  ppk1 (BN42_40988): Polyphosphate kinase Ppk1 (polyphosphoric acid kinase) (ATP-polyphosphate phosphotransferase) [K00937; EC 2.7.4.1]
  pvdS (BN42_41283): Putative transcriptional regulatory protein PvdS (putative RNA polymerase sigma factor) [K22468; EC 2.7.4.34]
  pcnA (BN42_90441): Putative poly(A) polymerase PcnA (polynucleotide adenylyltransferase) (NTP polymerase) (RNA adenylating enzyme) (poly(A) polymerase) [K00970; EC 2.7.7.19]

The pathway described above: RNA degradation - Mycobacterium canettii CIPT 140070010
KEGG pathway mcx03018
Class: Genetic Information Processing > Folding, sorting and degradation
